Transport, extracellular in Homo sapiens (part 5 of 9)
Subsystem of Generic genome-scale metabolic model of Homo sapiens (vttresearch/Comp2GPR), a genome-scale metabolic model of Homo sapiens. It holds 1642 reactions and 301 genes.
The model file names no subsystems; reactions are grouped by the subsystem or pathway that their identifiers have in BiGG, VMH, KEGG or MetaCyc, so a group may be only a fragment of its pathway.

735. Transport of Creatine Phosphate, Extracellular (Assumed Diffusion)
   creatine-phosphate [cytosol] ⇌ creatine-phosphate [extracellular]

736. Transport of Cis-Aconitate, Extracellular
   cis-aconitate [cytosol] + 3 Na+ [cytosol] ⇌ cis-aconitate [extracellular] + 3 Na+ [extracellular]

737. Transport of Hippurate (Benzoylglycine), Extracellular
   hippurate [cytosol] ⇌ hippurate [extracellular]

738. Secretion of 3-Methyl-Thio-Propionate, EC 3.1.1.3
   3-Methyl-Thio-Propionate [cytosol] → 3-Methyl-Thio-Propionate [extracellular]
   Evidence: PMID 3899101, 3085650, 1770796, 3689352

739. Transport of Elaidic Carnitine, Sodium Symport, EC 3.1.1.4
   (9E)-octadecenoylcarnitine [cytosol] + Na+ [cytosol] ⇌ (9E)-octadecenoylcarnitine [extracellular] + Na+ [extracellular]

740. Transport of Elaidic Carnitine by Diffusion
   (9E)-octadecenoylcarnitine [cytosol] ⇌ (9E)-octadecenoylcarnitine [extracellular]

741. Transport of Linoleyl Carnitine, Sodium Symport, EC 3.1.1.4
   linoleic-carnitine [cytosol] + Na+ [cytosol] ⇌ linoleic-carnitine [extracellular] + Na+ [extracellular]

742. Transport of Linoleyl Carnitine, Diffusion
   linoleic-carnitine [cytosol] ⇌ linoleic-carnitine [extracellular]

743. Transport of Phenyl Lactate, EC 3.1.1.4
   H+ [cytosol] + Phenyllactate [cytosol] ⇌ H+ [extracellular] + Phenyllactate [extracellular]

744. Transport of Tetradecanoyl Carnitine, Sodium Symport, EC 3.1.1.4
   Na+ [cytosol] + tetradecenoylcarnitine(5) [cytosol] ⇌ Na+ [extracellular] + tetradecenoylcarnitine(5) [extracellular]

745. Transport of 21-Hydroxypregnenolone, Active Transport, EC 3.1.1.4
   21-hydroxypregnenolone [cytosol] + ATP [cytosol] + H2O [cytosol] → 21-hydroxypregnenolone [extracellular] + ADP [cytosol] + H+ [cytosol] + Pi [cytosol]

746. Transport of 21-Hydroxypregnenolone, Diffusion, EC 3.1.1.4
   21-hydroxypregnenolone [cytosol] ⇌ 21-hydroxypregnenolone [extracellular]

747. Transport of 3- (4-Hydroxyphenyl)Lactate, EC 3.1.1.4
   4-hydroxyphenyllactate [cytosol] + H+ [cytosol] ⇌ 4-hydroxyphenyllactate [extracellular] + H+ [extracellular]

748. Transport of 3-Hydroxy-2-Methylpropanoate, Diffusion, EC 3.1.1.4
   3-hydroxyisobutyrate [cytosol] ⇌ 3-hydroxyisobutyrate [extracellular]

749. transport of 3-(3-Hydroxy-Phenyl)Propionate Hydroxy... (cytosol to extracellular), EC 3.1.1.4
   3-(3-Hydroxy-Phenyl)Propionate Hydroxy Derivative Glucuronide [cytosol] ⇌ 3-(3-Hydroxy-Phenyl)Propionate Hydroxy Derivative Glucuronide [extracellular]
   Evidence: PMID 11375750

750. Transpot of 3-Hydroxypropionate, EC 3.1.1.4
   hydracrylate [cytosol] ⇌ hydracrylate [extracellular]

751. Transport of 3-Methoxytyramine, Diffusion, EC 3.1.1.4
   3-methoxytyramine [cytosol] ⇌ 3-methoxytyramine [extracellular]

752. Transport of 3-Ureidoisobutyrate, Diffusion, EC 3.1.1.4
   3-ureidoisobutyrate [cytosol] ⇌ 3-ureidoisobutyrate [extracellular]

753. Diffusion of 4-Acetamidobutanoate, EC 3.1.1.4
   4-acetamidobutanoate [extracellular] ⇌ 4-acetamidobutanoate [cytosol]

754. Transport of 4- (Trimethylammonio)Butanoate, Sodium Symport, EC 3.1.1.4
   gamma-butyrobetaine [cytosol] + Na+ [cytosol] ⇌ gamma-butyrobetaine [extracellular] + Na+ [extracellular]

755. Transport of 4- (Trimethylammonio)Butanoate, Proton Symport, EC 3.1.1.4
   gamma-butyrobetaine [cytosol] + H+ [cytosol] ⇌ gamma-butyrobetaine [extracellular] + H+ [extracellular]

756. Transport of 5, 6-Dihydrothymine, Sodium Symport, EC 3.1.1.4
   dihydrothymine [cytosol] + Na+ [cytosol] ⇌ dihydrothymine [extracellular] + Na+ [extracellular]

757. Transport of 5, 6-Dihydrothymine, Diffusion, EC 3.1.1.4
   dihydrothymine [cytosol] ⇌ dihydrothymine [extracellular]

758. Transport of 5, 6-Dihydrouracil, Sodium Symport, EC 3.1.1.4
   5,6-Dihydrouracil [cytosol] + Na+ [cytosol] ⇌ 5,6-Dihydrouracil [extracellular] + Na+ [extracellular]

759. Transport of 5, 6-Dihydrouracil, Diffusion, EC 3.1.1.4
   5,6-Dihydrouracil [cytosol] ⇌ 5,6-Dihydrouracil [extracellular]

760. Transport of 5(S)-HPETE, Active Transport, EC 3.1.1.4
   5(S)-HPETE [cytosol] + ATP [cytosol] + H2O [cytosol] → 5(S)-HPETE [extracellular] + ADP [cytosol] + H+ [cytosol] + Pi [cytosol]
   Evidence: PMID 9831619, 5555776, 23104810

761. Transport of 5(S)-HPETE, Diffusion, EC 3.1.1.4
   5(S)-HPETE [cytosol] ⇌ 5(S)-HPETE [extracellular]

762. Transport of Cholesta-5, 7-Dien-3Beta-Ol, Active Transport, EC 3.1.1.4
   ATP [cytosol] + H2O [cytosol] + provitamin D3 [cytosol] → ADP [cytosol] + H+ [cytosol] + Pi [cytosol] + provitamin D3 [extracellular]

763. Transport of Cholesta-5, 7-Dien-3Beta-Ol, Diffusion, EC 3.1.1.4
   provitamin D3 [cytosol] ⇌ provitamin D3 [extracellular]

764. D-Arabitol Transport via Diffusion, EC 3.1.1.4
   D-Arabitol [extracellular] ⇌ D-Arabitol [cytosol]

765. Transport of N-Acetyl-L-Glutamate, Diffusion, EC 3.1.1.4
   N-acetyl-L-glutamate [cytosol] ⇌ N-acetyl-L-glutamate [extracellular]

766. Extracellular Transport of Acetyl-Glycine, EC 3.1.1.4
   Acetyl-Glycine [cytosol] ⇌ Acetyl-Glycine [extracellular]
   Evidence: PMID 24816252

767. Intracellular Transport of Acetyl-Lysine, EC 3.1.1.4
   Acetyl-L-Lysine [mitochondria] ⇌ Acetyl-L-Lysine [cytosol]

768. Transport of Acetyl-Lysine, Extracellular, EC 3.1.1.4
   Acetyl-L-Lysine [cytosol] ⇌ Acetyl-L-Lysine [extracellular]

769. Diffusion of N(2)-Acetyl-L-Ornithine, EC 3.1.1.4
   N-acetylornithine [cytosol] ⇌ N-acetylornithine [extracellular]

770. Extracellular Transport of Acetyl-Threonine, EC 3.1.1.4
   Acetyl-Threonine [cytosol] ⇌ Acetyl-Threonine [extracellular]
   Evidence: PMID 24816252

771. Transport of adipic acid, Diffusion, EC 3.1.1.4
   adipic acid [cytosol] ⇌ adipic acid [extracellular]
   Evidence: PMID 20086080, 16829065, 19801636, 10446294

772. Secretion of 2-hydroxyadipic acid, EC 3.1.1.4
   2-hydroxyadipic acid [cytosol] ⇌ 2-hydroxyadipic acid [extracellular]

773. Transport of Allantoin, EC 3.1.1.4
   allantoin [cytosol] ⇌ allantoin [extracellular]

774. Transport of S-Adenosyl-L-Methionine, Paracellular Transport, EC 3.1.1.4
   SAM [cytosol] ⇌ SAM [extracellular]
   Evidence: PMID 15901349

775. Secretion of 19-Hydroxyandrost-4-Ene-3, 17-Dione, EC 3.1.2.2
   19-Hydroxyandrost-4-Ene-3,17-Dione [cytosol] ⇌ 19-Hydroxyandrost-4-Ene-3,17-Dione [extracellular]

776. Transport of Biliverdin, EC 3.1.2.2
   biliverdin [cytosol] + Na+ [cytosol] ⇌ biliverdin [extracellular] + Na+ [extracellular]

777. (S)-2-Aminobutanoate, EC 3.1.2.2
   (S)-2-aminobutanoate [cytosol] ⇌ (S)-2-aminobutanoate [extracellular]

778. Transport of N-Acetylmethionine, Extracellular, EC 3.1.4.2
   Na+ [cytosol] + N-acetylmethionine [cytosol] ⇌ Na+ [extracellular] + N-acetylmethionine [extracellular]
   Genes: SLC13A3
   Evidence: PMID 15337171, 21554324

779. Transport of Lithocholate, Active Transport, EC 6.3.2.11
   ATP [cytosol] + H2O [cytosol] + lithocholate [cytosol] → ADP [cytosol] + H+ [cytosol] + lithocholate [extracellular] + Pi [cytosol]
   Genes: ABCB11 or ABCC3 or ABCC11
   Evidence: PMID 19498215

780. Transport of Lithocholate, Sodium Symport
   lithocholate [cytosol] + Na+ [cytosol] ⇌ lithocholate [extracellular] + Na+ [extracellular]
   Genes: SLC10A1
   Evidence: PMID 19498215

781. Transport of Deoxycholate
   3alpha,12alpha-dihydroxy-5beta-cholanate [cytosol] + ATP [cytosol] + H2O [cytosol] → 3alpha,12alpha-dihydroxy-5beta-cholanate [extracellular] + ADP [cytosol] + H+ [cytosol] + Pi [cytosol]
   Genes: ABCB11 or ABCC3 or ABCC11

782. Transport of 13(S)-HPODE, Active
   13(S)-HPODE [cytosol] + ATP [cytosol] + H2O [cytosol] → 13(S)-HPODE [extracellular] + ADP [cytosol] + H+ [cytosol] + Pi [cytosol]
   Evidence: PMID 9831619, 5555776, 23104810

783. Transport of 13(S)-HPODE, Diffusion
   13(S)-HPODE [cytosol] ⇌ 13(S)-HPODE [extracellular]

784. Transport of 5(S)-HETE, Active Transport
   5(S)-HETE [cytosol] + ATP [cytosol] + H2O [cytosol] → 5(S)-HETE [extracellular] + ADP [cytosol] + H+ [cytosol] + Pi [cytosol]
   Evidence: PMID 9831619, 5555776, 23104810

785. Transport of 5(S)-HETE, Diffusion
   5(S)-HETE [cytosol] ⇌ 5(S)-HETE [extracellular]

786. Transport of Taurodeoxycholate
   ATP [cytosol] + H2O [cytosol] + taurodeoxycholate [cytosol] → ADP [cytosol] + H+ [cytosol] + Pi [cytosol] + taurodeoxycholate [extracellular]
   Genes: ABCB11 or ABCC3 or ABCC11

787. transport of taurohyocholic acid (cytosol to extracellular)
   ATP [cytosol] + H2O [cytosol] + taurohyocholic acid [cytosol] → ADP [cytosol] + H+ [cytosol] + Pi [cytosol] + taurohyocholic acid [extracellular]
   Genes: ABCB11 or ABCC3
   Evidence: PMID 17404808, 19498215

788. Transport of Lipoxin A4, Proton Symport
   H+ [cytosol] + lipoxin A4 [cytosol] ⇌ H+ [extracellular] + lipoxin A4 [extracellular]
   Evidence: PMID 7810593

789. Transport of Lipoxin B4, Proton Symport
   H+ [cytosol] + lipoxin B4 [cytosol] ⇌ H+ [extracellular] + lipoxin B4 [extracellular]
   Evidence: PMID 7810593

790. Transport of Anandamide, Diffusion
   anandamide [cytosol] ⇌ anandamide [extracellular]
   Evidence: PMID 15979096, 15930521

791. Transport of 5, 6-EET, Active Transport
   5,6-EET [cytosol] + ATP [cytosol] + H2O [cytosol] → 5,6-EET [extracellular] + ADP [cytosol] + H+ [cytosol] + Pi [cytosol]
   Evidence: PMID 9831619, 5555776, 23104810

792. Transport of 5, 6-EET, Diffusion
   5,6-EET [cytosol] ⇌ 5,6-EET [extracellular]

793. Transport of 8, 9-EET, Diffusion
   8,9-EET [cytosol] ⇌ 8,9-EET [extracellular]

794. Transport of 8, 9-EET, Active Transport
   8,9-EET [cytosol] + ATP [cytosol] + H2O [cytosol] → 8,9-EET [extracellular] + ADP [cytosol] + H+ [cytosol] + Pi [cytosol]
   Evidence: PMID 9831619, 5555776, 23104810

795. Transport of 9 (10)-Epome, Active Transport
   9(10)-EpOME [cytosol] + ATP [cytosol] + H2O [cytosol] → 9(10)-EpOME [extracellular] + ADP [cytosol] + H+ [cytosol] + Pi [cytosol]
   Evidence: PMID 9831619, 5555776, 23104810

796. Transport of 9 (10)-Epome, Diffusion
   9(10)-EpOME [cytosol] ⇌ 9(10)-EpOME [extracellular]

797. Transport of 12 (13)-Epome, FATP
   12(13)-EpOME [cytosol] + ATP [cytosol] + H2O [cytosol] → 12(13)-EpOME [extracellular] + ADP [cytosol] + H+ [cytosol] + Pi [cytosol]
   Evidence: PMID 9831619, 5555776, 23104810

798. Transport of 12 (13)-Epome, Diffusion
   12(13)-EpOME [cytosol] ⇌ 12(13)-EpOME [extracellular]

799. Transport of 6-Oxo-Prostaglandin F1Alpha, Intracellular
   6-oxo-prostaglandin F1alpha [endoplasmic reticulum] ⇌ 6-oxo-prostaglandin F1alpha [cytosol]

800. transport of 5beta-cholestane-3alpha,7alpha,12alpha,2... (cytosol to extracellular)
   5beta-cholestane-3alpha,7alpha,12alpha,24s,25-pentol [cytosol] + ATP [cytosol] + H2O [cytosol] → 5beta-cholestane-3alpha,7alpha,12alpha,24s,25-pentol [extracellular] + ADP [cytosol] + H+ [cytosol] + Pi [cytosol]
   Genes: ABCB11 or ABCC3

801. Active Transport of 8-Dehydrocholesterol
   ATP [cytosol] + H2O [cytosol] + 8-Dehydrocholesterol [cytosol] → ADP [cytosol] + H+ [cytosol] + Pi [cytosol] + 8-Dehydrocholesterol [extracellular]

802. Transport of 8-Dehydrocholesterol, Diffusion
   8-Dehydrocholesterol [cytosol] ⇌ 8-Dehydrocholesterol [extracellular]

803. Transport of N-Acetyl-L-Asparagine
   N-acetyl-L-asparagine [cytosol] ⇌ N-acetyl-L-asparagine [extracellular]

804. Transport for Beta-Hydroxy-Beta-Methylbutyrate
   beta-hydroxy-beta-methylbutyrate [cytosol] ⇌ beta-hydroxy-beta-methylbutyrate [extracellular]

805. Transport of 6-Trans-Leukotriene B4, Active Transport
   6-trans-LTB4 [cytosol] + ATP [cytosol] + H2O [cytosol] → 6-trans-LTB4 [extracellular] + ADP [cytosol] + H+ [cytosol] + Pi [cytosol]
   Evidence: PMID 7966417

806. transport of cis, cis-11, 14-eicosadienoyl-CoA, active transport
   ATP [cytosol] + H2O [cytosol] + cis,cis-11,14-eicosadienoic acid [cytosol] → ADP [cytosol] + H+ [cytosol] + Pi [cytosol] + cis,cis-11,14-eicosadienoic acid [extracellular]
   Evidence: PMID 24653705, 9831619, 5555776, 23104810

807. transport of cis, cis-11, 14-eicosadienoyl-CoA, diffusion
   cis,cis-11,14-eicosadienoic acid [cytosol] ⇌ cis,cis-11,14-eicosadienoic acid [extracellular]

808. Transport of Androsterone Sulfate
   androsterone sulfate [cytosol] ⇌ androsterone sulfate [extracellular]
   Evidence: PMID 20649839, 16317684

809. Transport of 5, 12, 20-Trihete, Active Transport
   5,12,20-TriHETE [cytosol] + ATP [cytosol] + H2O [cytosol] → 5,12,20-TriHETE [extracellular] + ADP [cytosol] + H+ [cytosol] + Pi [cytosol]
   Evidence: PMID 7966417

810. Transport of Leukotriene B5, Active Transport
   ATP [cytosol] + H2O [cytosol] + leukotriene B5 [cytosol] → ADP [cytosol] + H+ [cytosol] + leukotriene B5 [extracellular] + Pi [cytosol]
   Evidence: PMID 7966417

811. Extracellular Transport of Cortisone
   cortisone [cytosol] ⇌ cortisone [extracellular]
   Evidence: PMID 20649839, 16317684

812. Transport of dodecanedioic acid by FATP
   ATP [cytosol] + H2O [cytosol] + dodecanedioic acid [cytosol] → ADP [cytosol] + H+ [cytosol] + Pi [cytosol] + dodecanedioic acid [extracellular]
   Evidence: PMID 24653705, 9831619, 5555776, 23104810

813. Transport of dodecanedioic acid by Diffusion
   dodecanedioic acid [cytosol] ⇌ dodecanedioic acid [extracellular]

814. Transport of N-Formimidoyl-L-Glutamate
   N-formimino-L-glutamate [cytosol] ⇌ N-formimino-L-glutamate [extracellular]

815. Transport of Galactitol
   galactitol [cytosol] ⇌ galactitol [extracellular]

816. Transport of Glycerol-2-Phosphate
   2 H+ [cytosol] + Glycerol 2-Phosphate [cytosol] ⇌ 2 H+ [extracellular] + Glycerol 2-Phosphate [extracellular]

817. Diffusion of Glycolate
   glycolate [cytosol] ⇌ glycolate [extracellular]

818. Transport of Hexadecanediocacid by FATP
   ATP [cytosol] + H2O [cytosol] + Hexadecanediocacid [cytosol] → ADP [cytosol] + H+ [cytosol] + Pi [cytosol] + Hexadecanediocacid [extracellular]
   Evidence: PMID 24653705, 9831619, 5555776, 23104810

819. Transport of Hexadecanediocacid by Diffusion
   Hexadecanediocacid [cytosol] ⇌ Hexadecanediocacid [extracellular]
   Evidence: PMID 10331655, 11478366

820. Transport of Homogentisate
   homogentisate [cytosol] ⇌ homogentisate [extracellular]

821. Transport of Homocitrulline
   Homocitrulline [cytosol] ⇌ Homocitrulline [extracellular]

822. Transport of Hexanoate, Cytosol
   hexanoyl-CoA [cytosol] ⇌ hexanoyl-CoA [extracellular]

823. Transport of Indole-3-Acetate
   indoleacetate [cytosol] ⇌ indoleacetate [extracellular]

824. Transport of W-Carboxy Leukotriene B4, Active Transport
   20-COOH-LTB4 [cytosol] + ATP [cytosol] + H2O [cytosol] → 20-COOH-LTB4 [extracellular] + ADP [cytosol] + H+ [cytosol] + Pi [cytosol]
   Evidence: PMID 7966417

825. Transport of W-Hydroxyl Leukotriene B4, Intracellular Transport
   20-OH-LTB4 [endoplasmic reticulum] + ATP [endoplasmic reticulum] + H2O [endoplasmic reticulum] → 20-OH-LTB4 [cytosol] + ADP [endoplasmic reticulum] + H+ [endoplasmic reticulum] + Pi [endoplasmic reticulum]
   Evidence: PMID 7966417

826. Transport of W-Hydroxyl Leukotriene B4, Active Transport
   20-OH-LTB4 [cytosol] + ATP [cytosol] + H2O [cytosol] → 20-OH-LTB4 [extracellular] + ADP [cytosol] + H+ [cytosol] + Pi [cytosol]
   Evidence: PMID 7966417

827. Transport of L-Pipecolic Acid by Sodium Symport, Extracellular
   L-pipecolate [cytosol] + Na+ [cytosol] ⇌ L-pipecolate [extracellular] + Na+ [extracellular]
   Evidence: PMID 7464982

828. Transport of Lathosterol, Energy Dependant
   ATP [cytosol] + H2O [cytosol] + lathosterol [cytosol] → ADP [cytosol] + H+ [cytosol] + lathosterol [extracellular] + Pi [cytosol]

829. Transport of Lathosterol, Diffusion
   lathosterol [cytosol] ⇌ lathosterol [extracellular]

830. Transport of (R)-Mevalonate
   (R)-mevalonate [cytosol] ⇌ (R)-mevalonate [extracellular]
   Evidence: PMID 3643925

831. Transport of N-Acetyl-L-Aspartate
   3 Na+ [cytosol] + N-acetyl-L-aspartate [cytosol] ⇌ 3 Na+ [extracellular] + N-acetyl-L-aspartate [extracellular]
   Evidence: PMID 15836629

832. Transport of N- (Omega)-Hydroxyarginine, Diffusion
   N-(omega)-hydroxyarginine [cytosol] ⇌ N-(omega)-hydroxyarginine [extracellular]

833. Transport of Oxaloacetate, Proton Symport
   H+ [cytosol] + OAA [cytosol] ⇌ H+ [extracellular] + OAA [extracellular]
   Evidence: PMID 10722937

834. Transport of Phenylacetate by Diffusion
   phenylacetate [cytosol] ⇌ phenylacetate [extracellular]

835. Transport of Erythro-5-Hydroxy-L-Lysinium, Diffusion
   L-hydroxylysine [cytosol] ⇌ L-hydroxylysine [extracellular]

836. Transport of O-Phospho-L-Serine, Diffusion
   3-phosphoserine [cytosol] ⇌ 3-phosphoserine [extracellular]

837. Transport of L-Saccharopinate, Extracellular
   saccharopine [cytosol] ⇌ saccharopine [extracellular]

838. Transport of Sebacic Acid by Diffusion
   sebacic acid [cytosol] ⇌ sebacic acid [extracellular]
   Evidence: PMID 20086080, 16829065, 19801636, 10446294

839. Transport of suberic acid by Diffusion
   suberic acid [cytosol] ⇌ suberic acid [extracellular]
   Evidence: PMID 20086080, 16829065, 19801636, 10446294

840. Transport of Cis-5, 8-Tetradecadienoic Acid, Active Transport
   ATP [cytosol] + H2O [cytosol] + cia-5,8, tetradecadienoic acid [cytosol] → ADP [cytosol] + H+ [cytosol] + Pi [cytosol] + cia-5,8, tetradecadienoic acid [extracellular]
   Evidence: PMID 24653705, 9831619, 5555776, 23104810

841. Transport of Cis-5, 8-Tetradecadienoic Acid, Diffusion
   cia-5,8, tetradecadienoic acid [cytosol] ⇌ cia-5,8, tetradecadienoic acid [extracellular]

842. Transport of L-Threonate by Active Transport
   ATP [cytosol] + H2O [cytosol] + threonate [cytosol] → ADP [cytosol] + H+ [cytosol] + Pi [cytosol] + threonate [extracellular]
   Evidence: PMID 10420182

843. Transport of N6, N6, N6-Trimethyl-L-Lysine, Diffusion
   N6,N6,N6-trimethyl-L-lysine [cytosol] ⇌ N6,N6,N6-trimethyl-L-lysine [extracellular]

844. Transport of Thromboxane B2
   ATP [cytosol] + H2O [cytosol] + thromboxane B2 [cytosol] → ADP [cytosol] + H+ [cytosol] + Pi [cytosol] + thromboxane B2 [extracellular]
   Evidence: PMID 15070098

845. Transport of Urocanate
   urocanate [cytosol] ⇌ urocanate [extracellular]

846. Transport of Acetyl Isoleucine, Extracellular
   Acetyl Isoleucine (Chemspider Id: 9964364) [cytosol] ⇌ Acetyl Isoleucine (Chemspider Id: 9964364) [extracellular]

847. Transport of Acetyl Leucine, Extracellular
   N-Acetylleucine [cytosol] ⇌ N-Acetylleucine [extracellular]

848. Transport of Acetyl Homoserine, Extracellular
   Acetylhomoserine [cytosol] ⇌ Acetylhomoserine [extracellular]

849. Transport of Phenylacetylglycine, Extracellular
   phenylacetylglycine [cytosol] ⇌ phenylacetylglycine [extracellular]

850. Transport of Estriol
   ATP [cytosol] + estriol [cytosol] + H2O [cytosol] → ADP [cytosol] + estriol [extracellular] + H+ [cytosol] + Pi [cytosol]
   Evidence: PMID 19489700

851. P-Cresol Uptake into the Liver
   P-Cresol [extracellular] → P-Cresol [cytosol]
   Evidence: PMID 21343587

852. Secretion of P-Cresol Sulfate
   P-Cresol Sulfate [cytosol] ⇌ P-Cresol Sulfate [extracellular]
   Evidence: PMID 21343587

853. Transport of Trehalose, Reversible
   trehalose [extracellular] ⇌ trehalose [cytosol]
   Evidence: PMID 12065209

854. Transport of 16Alpha-Hydroxyestrone
   16alpha-hydroxyestrone [cytosol] ⇌ 16alpha-hydroxyestrone [extracellular]
   Evidence: PMID 24870542

855. Transport of Maltotetraose, Reversible
   maltotetraose [extracellular] ⇌ maltotetraose [cytosol]
   Evidence: PMID 24870542

856. Transport of 6,7-Dihydrobiopterin
   dihydrobiopterin [cytosol] ⇌ dihydrobiopterin [extracellular]
   Evidence: PMID 24870542

857. Transport of 5,6,7,8-Tetrahydrobiopterin
   tetrahydrobiopterin [cytosol] ⇌ tetrahydrobiopterin [extracellular]
   Evidence: PMID 24870542

858. Transport of AlaArgCys, Extracellular
   H+ [extracellular] + Alanyl-Arginyl-Cysteine [extracellular] ⇌ H+ [cytosol] + Alanyl-Arginyl-Cysteine [cytosol]
   Genes: SLC15A1 or SLC15A2

859. Transport of AlaArgGly, Extracellular
   H+ [extracellular] + Alanyl-Arginyl-Glycine [extracellular] ⇌ H+ [cytosol] + Alanyl-Arginyl-Glycine [cytosol]
   Genes: SLC15A1 or SLC15A2

860. Transport of AlaAsnLeu, Extracellular
   H+ [extracellular] + Alanyl-Asparaginyl-Leucine [extracellular] ⇌ H+ [cytosol] + Alanyl-Asparaginyl-Leucine [cytosol]
   Genes: SLC15A1 or SLC15A2

861. Transport of AlaGlyLys, Extracellular
   H+ [extracellular] + Alanyl-Glycyl-Lysine [extracellular] ⇌ H+ [cytosol] + Alanyl-Glycyl-Lysine [cytosol]
   Genes: SLC15A1 or SLC15A2

862. Transport of AlaHisAla, Extracellular
   H+ [extracellular] + Alanyl-Histidyl-Alanine [extracellular] ⇌ H+ [cytosol] + Alanyl-Histidyl-Alanine [cytosol]
   Genes: SLC15A1 or SLC15A2

863. Transport of AlaLysThr, Extracellular
   H+ [extracellular] + Alanyl-Lysine-Threonine [extracellular] ⇌ H+ [cytosol] + Alanyl-Lysine-Threonine [cytosol]
   Genes: SLC15A1 or SLC15A2

864. Transport of ArgAlaAla, Extracellular
   H+ [extracellular] + Arginyl-Alanyl-Alanine [extracellular] ⇌ H+ [cytosol] + Arginyl-Alanyl-Alanine [cytosol]
   Genes: SLC15A1 or SLC15A2

865. Transport of ArgAlaPhe, Extracellular
   H+ [extracellular] + Arginyl-Alanine-Phenylalanine [extracellular] ⇌ H+ [cytosol] + Arginyl-Alanine-Phenylalanine [cytosol]
   Genes: SLC15A1 or SLC15A2

866. Transport of ArgAlaThr, Extracellular
   H+ [extracellular] + Arginyl-Alanyl-Threonine [extracellular] ⇌ H+ [cytosol] + Arginyl-Alanyl-Threonine [cytosol]
   Genes: SLC15A1 or SLC15A2

867. Transport of ArgArg, Extracellular
   H+ [extracellular] + Arginyl-Arginine [extracellular] ⇌ H+ [cytosol] + Arginyl-Arginine [cytosol]
   Genes: SLC15A1 or SLC15A2

868. Transport of ArgArgLys, Extracellular
   H+ [extracellular] + Arginyl-Arginyl-Lysine [extracellular] ⇌ H+ [cytosol] + Arginyl-Arginyl-Lysine [cytosol]
   Genes: SLC15A1 or SLC15A2

869. Transport of ArgArgMet, Extracellular
   H+ [extracellular] + Arginyl-Arginyl-Metheonine [extracellular] ⇌ H+ [cytosol] + Arginyl-Arginyl-Metheonine [cytosol]
   Genes: SLC15A1 or SLC15A2

870. Transport of ArgCysGly, Extracellular
   H+ [extracellular] + Arginyl-Cystinyl-Glycine [extracellular] ⇌ H+ [cytosol] + Arginyl-Cystinyl-Glycine [cytosol]
   Genes: SLC15A1 or SLC15A2

871. Transport of ArgCysSer, Extracellular
   H+ [extracellular] + Arginyl-Cystinyl-Serine [extracellular] ⇌ H+ [cytosol] + Arginyl-Cystinyl-Serine [cytosol]
   Genes: SLC15A1 or SLC15A2

872. Transport of ArgGluGlu, Extracellular
   H+ [extracellular] + Arginyl-Glutamyl-Glutamate [extracellular] ⇌ H+ [cytosol] + Arginyl-Glutamyl-Glutamate [cytosol]
   Genes: SLC15A1 or SLC15A2

873. Transport of ArgGluPro, Extracellular
   H+ [extracellular] + Arginyl-Glutamyl-Proline [extracellular] ⇌ H+ [cytosol] + Arginyl-Glutamyl-Proline [cytosol]
   Genes: SLC15A1 or SLC15A2

874. Transport of ArgGlyGly, Extracellular
   H+ [extracellular] + Arginyl-Glycyl-Glycine [extracellular] ⇌ H+ [cytosol] + Arginyl-Glycyl-Glycine [cytosol]
   Genes: SLC15A1 or SLC15A2

875. Transport of ArgHisThr, Extracellular
   H+ [extracellular] + Arginyl-Histidyl-Threonine [extracellular] ⇌ H+ [cytosol] + Arginyl-Histidyl-Threonine [cytosol]
   Genes: SLC15A1 or SLC15A2

876. Transport of ArgLeuPhe, Extracellular
   H+ [extracellular] + Arginyl-Leucyl-Phenylalanine [extracellular] ⇌ H+ [cytosol] + Arginyl-Leucyl-Phenylalanine [cytosol]
   Genes: SLC15A1 or SLC15A2

877. Transport of ArgLysAsp, Extracellular
   H+ [extracellular] + Arginyl-Lysyl-Aspartate [extracellular] ⇌ H+ [cytosol] + Arginyl-Lysyl-Aspartate [cytosol]
   Genes: SLC15A1 or SLC15A2

878. Transport of ArgPheArg, Extracellular
   H+ [extracellular] + Arginyl-Phenylalanine-Arginine [extracellular] ⇌ H+ [cytosol] + Arginyl-Phenylalanine-Arginine [cytosol]
   Genes: SLC15A1 or SLC15A2

879. Transport of ArgProMet, Extracellular
   H+ [extracellular] + Arginyl-Prolyl-Methionine [extracellular] ⇌ H+ [cytosol] + Arginyl-Prolyl-Methionine [cytosol]
   Genes: SLC15A1 or SLC15A2

880. Transport of ArgProThr, Extracellular
   H+ [extracellular] + Arginyl-Prolyl-Threonine [extracellular] ⇌ H+ [cytosol] + Arginyl-Prolyl-Threonine [cytosol]
   Genes: SLC15A1 or SLC15A2

881. Transport of ArgSerSer, Extracellular
   H+ [extracellular] + Arginyl-Seryl-Serine [extracellular] ⇌ H+ [cytosol] + Arginyl-Seryl-Serine [cytosol]
   Genes: SLC15A1 or SLC15A2

882. Transport of ArgTyrVal, Extracellular
   H+ [extracellular] + Arginyl-Tyrosyl-Valine [extracellular] ⇌ H+ [cytosol] + Arginyl-Tyrosyl-Valine [cytosol]
   Genes: SLC15A1 or SLC15A2

883. Transport of ArgValCys, Extracellular
   H+ [extracellular] + Arginyl-Valyl-Cysteine [extracellular] ⇌ H+ [cytosol] + Arginyl-Valyl-Cysteine [cytosol]
   Genes: SLC15A1 or SLC15A2

884. Transport of ArgValTrp, Extracellular
   H+ [extracellular] + Arginyl-Valyl-Tryptophan [extracellular] ⇌ H+ [cytosol] + Arginyl-Valyl-Tryptophan [cytosol]
   Genes: SLC15A1 or SLC15A2

885. Transport of AsnAsnArg, Extracellular
   H+ [extracellular] + Asparaginyl-Asparaginyl-Arginine [extracellular] ⇌ H+ [cytosol] + Asparaginyl-Asparaginyl-Arginine [cytosol]
   Genes: SLC15A1 or SLC15A2

886. Transport of AsnCysCys, Extracellular
   H+ [extracellular] + Asparaginyl-Cysteinyl-Cysteine [extracellular] ⇌ H+ [cytosol] + Asparaginyl-Cysteinyl-Cysteine [cytosol]
   Genes: SLC15A1 or SLC15A2

887. Transport of AsnMetPro, Extracellular
   H+ [extracellular] + Asparaginyl-Methionyl-Proline [extracellular] ⇌ H+ [cytosol] + Asparaginyl-Methionyl-Proline [cytosol]
   Genes: SLC15A1 or SLC15A2

888. Transport of AsnPheAsp, Extracellular
   H+ [extracellular] + Asparaginyl-Phenylalanyl-Aspartate [extracellular] ⇌ H+ [cytosol] + Asparaginyl-Phenylalanyl-Aspartate [cytosol]
   Genes: SLC15A1 or SLC15A2

889. Transport of AsnPheCys, Extracellular
   H+ [extracellular] + Asparaginyl-Phenylalanyl-Cysteine [extracellular] ⇌ H+ [cytosol] + Asparaginyl-Phenylalanyl-Cysteine [cytosol]
   Genes: SLC15A1 or SLC15A2

890. Transport of AsnTyrGly, Extracellular
   H+ [extracellular] + Asparaginyl-Tyrosyl-Glycine [extracellular] ⇌ H+ [cytosol] + Asparaginyl-Tyrosyl-Glycine [cytosol]
   Genes: SLC15A1 or SLC15A2

891. Transport of AsnTyrPhe, Extracellular
   H+ [extracellular] + Asparaginyl-Tyrosyl-Phenylalanine [extracellular] ⇌ H+ [cytosol] + Asparaginyl-Tyrosyl-Phenylalanine [cytosol]
   Genes: SLC15A1 or SLC15A2

892. Transport of AsnTyrThr, Extracellular
   H+ [extracellular] + Asparaginyl-Tyrosyl-Threonine [extracellular] ⇌ H+ [cytosol] + Asparaginyl-Tyrosyl-Threonine [cytosol]
   Genes: SLC15A1 or SLC15A2

893. Transport of AspAlaArg, Extracellular
   H+ [extracellular] + Asparaginyl-Alanyl-Arginine [extracellular] ⇌ H+ [cytosol] + Asparaginyl-Alanyl-Arginine [cytosol]
   Genes: SLC15A1 or SLC15A2

894. Transport of AspAsnGlu, Extracellular
   H+ [extracellular] + Aspartyl-Asparaginyl-Glutamate [extracellular] ⇌ H+ [cytosol] + Aspartyl-Asparaginyl-Glutamate [cytosol]
   Genes: SLC15A1 or SLC15A2

895. Transport of AspGlu, Extracellular
   H+ [extracellular] + Aspartyl-Glutamate [extracellular] ⇌ H+ [cytosol] + Aspartyl-Glutamate [cytosol]
   Genes: SLC15A1 or SLC15A2

896. Transport of AspGluPro, Extracellular
   H+ [extracellular] + Aspartyl-Glutamyl-Proline [extracellular] ⇌ H+ [cytosol] + Aspartyl-Glutamyl-Proline [cytosol]
   Genes: SLC15A1 or SLC15A2

897. Transport of AspGluTrp, Extracellular
   H+ [extracellular] + Aspartyl-Glutamyl-Tryptophan [extracellular] ⇌ H+ [cytosol] + Aspartyl-Glutamyl-Tryptophan [cytosol]
   Genes: SLC15A1 or SLC15A2

898. Transport of AspHisCys, Extracellular
   H+ [extracellular] + Aspartyl-Histidyl-Cysteine [extracellular] ⇌ H+ [cytosol] + Aspartyl-Histidyl-Cysteine [cytosol]
   Genes: SLC15A1 or SLC15A2

899. Transport of AspHisPro, Extracellular
   H+ [extracellular] + Aspartyl-Histidyl-Proline [extracellular] ⇌ H+ [cytosol] + Aspartyl-Histidyl-Proline [cytosol]
   Genes: SLC15A1 or SLC15A2

900. Transport of AspLysGlu, Extracellular
   H+ [extracellular] + Aspartyl-Lysyl-Glutamate [extracellular] ⇌ H+ [cytosol] + Aspartyl-Lysyl-Glutamate [cytosol]
   Genes: SLC15A1 or SLC15A2

901. Transport of AspLysHis, Extracellular
   H+ [extracellular] + Aspartyl-Lysyl-Histidine [extracellular] ⇌ H+ [cytosol] + Aspartyl-Lysyl-Histidine [cytosol]
   Genes: SLC15A1 or SLC15A2

902. Transport of AspMetAsp, Extracellular
   H+ [extracellular] + Aspartyl-Methionyl-Aspartate [extracellular] ⇌ H+ [cytosol] + Aspartyl-Methionyl-Aspartate [cytosol]
   Genes: SLC15A1 or SLC15A2

903. Transport of AspProLys, Extracellular
   H+ [extracellular] + Aspartyl-Prolyl-Lysine [extracellular] ⇌ H+ [cytosol] + Aspartyl-Prolyl-Lysine [cytosol]
   Genes: SLC15A1 or SLC15A2

904. Transport of AspValAsn, Extracellular
   H+ [extracellular] + Aspartyl-Valyl-Asparagine [extracellular] ⇌ H+ [cytosol] + Aspartyl-Valyl-Asparagine [cytosol]
   Genes: SLC15A1 or SLC15A2

905. Transport of CysAsnMet, Extracellular
   H+ [extracellular] + Cystyl-Asparaginyl-Methionine [extracellular] ⇌ H+ [cytosol] + Cystyl-Asparaginyl-Methionine [cytosol]
   Genes: SLC15A1 or SLC15A2

906. Transport of CysAspPhe, Extracellular
   H+ [extracellular] + Cystyl-Aspartyl-Phenylalanine [extracellular] ⇌ H+ [cytosol] + Cystyl-Aspartyl-Phenylalanine [cytosol]
   Genes: SLC15A1 or SLC15A2

907. Transport of CysCys, Extracellular
   H+ [extracellular] + Cystyl-Cysteine [extracellular] ⇌ H+ [cytosol] + Cystyl-Cysteine [cytosol]
   Genes: SLC15A1 or SLC15A2

908. Transport of CysGlnMet, Extracellular
   H+ [extracellular] + Cystyl-Glutaminyl-Methionine [extracellular] ⇌ H+ [cytosol] + Cystyl-Glutaminyl-Methionine [cytosol]
   Genes: SLC15A1 or SLC15A2

909. Transport of CysGluHis, Extracellular
   H+ [extracellular] + Cystyl-Glutamyl-Histidine [extracellular] ⇌ H+ [cytosol] + Cystyl-Glutamyl-Histidine [cytosol]
   Genes: SLC15A1 or SLC15A2

910. Transport of CysGluTrp, Extracellular
   H+ [extracellular] + Cystyl-Glutamyl-Tryptophan [extracellular] ⇌ H+ [cytosol] + Cystyl-Glutamyl-Tryptophan [cytosol]
   Genes: SLC15A1 or SLC15A2

911. Transport of CysLeuThr, Extracellular
   H+ [extracellular] + Cystyl-Leucyl-Threonine [extracellular] ⇌ H+ [cytosol] + Cystyl-Leucyl-Threonine [cytosol]
   Genes: SLC15A1 or SLC15A2

912. Transport of CysSerMet, Extracellular
   H+ [extracellular] + Cystyl-Seryl-Methionine [extracellular] ⇌ H+ [cytosol] + Cystyl-Seryl-Methionine [cytosol]
   Genes: SLC15A1 or SLC15A2

913. Transport of CysTyrAsn, Extracellular
   H+ [extracellular] + Cystyl-Tyrosyl-Asparagine [extracellular] ⇌ H+ [cytosol] + Cystyl-Tyrosyl-Asparagine [cytosol]
   Genes: SLC15A1 or SLC15A2

914. Transport of GlnAsnGln, Extracellular
   H+ [extracellular] + Glutaminyl-Asparaginyl-Glutamine [extracellular] ⇌ H+ [cytosol] + Glutaminyl-Asparaginyl-Glutamine [cytosol]
   Genes: SLC15A1 or SLC15A2

915. Transport of GlnHisHis, Extracellular
   H+ [extracellular] + Glutaminyl-Histidyl-Histidine [extracellular] ⇌ H+ [cytosol] + Glutaminyl-Histidyl-Histidine [cytosol]
   Genes: SLC15A1 or SLC15A2

916. Transport of GlnHisLys, Extracellular
   H+ [extracellular] + Glutaminyl-Histidyl-Lysine [extracellular] ⇌ H+ [cytosol] + Glutaminyl-Histidyl-Lysine [cytosol]
   Genes: SLC15A1 or SLC15A2

917. Transport of GlnLysLys, Extracellular
   H+ [extracellular] + Glutaminyl-Lysyl-Lysine [extracellular] ⇌ H+ [cytosol] + Glutaminyl-Lysyl-Lysine [cytosol]
   Genes: SLC15A1 or SLC15A2

918. Transport of GlnLysTrp, Extracellular
   H+ [extracellular] + Glutaminyl-Lysyl-Tryptophan [extracellular] ⇌ H+ [cytosol] + Glutaminyl-Lysyl-Tryptophan [cytosol]
   Genes: SLC15A1 or SLC15A2

919. Transport of GlnProGlu, Extracellular
   H+ [extracellular] + Glutaminyl-Prolyl-Glutamate [extracellular] ⇌ H+ [cytosol] + Glutaminyl-Prolyl-Glutamate [cytosol]
   Genes: SLC15A1 or SLC15A2

920. Transport of GlnTrpGlu, Extracellular
   H+ [extracellular] + Glutaminyl-Tryptophanyl-Glutamate [extracellular] ⇌ H+ [cytosol] + Glutaminyl-Tryptophanyl-Glutamate [cytosol]
   Genes: SLC15A1 or SLC15A2

921. Transport of GlnTyrLeu, Extracellular
   H+ [extracellular] + Glutaminyl-Tyrosyl-Leucine [extracellular] ⇌ H+ [cytosol] + Glutaminyl-Tyrosyl-Leucine [cytosol]
   Genes: SLC15A1 or SLC15A2

922. Transport of GluArgLeu, Extracellular
   H+ [extracellular] + Glutaminyl-Arginyl-Leucine [extracellular] ⇌ H+ [cytosol] + Glutaminyl-Arginyl-Leucine [cytosol]
   Genes: SLC15A1 or SLC15A2

923. Transport of GluAsnLeu, Extracellular
   H+ [extracellular] + Glutaminyl-Asparaginyl-Leucine [extracellular] ⇌ H+ [cytosol] + Glutaminyl-Asparaginyl-Leucine [cytosol]
   Genes: SLC15A1 or SLC15A2

924. Transport of GluGlu, Extracellular
   H+ [extracellular] + Glutamyl-Glutamate [extracellular] ⇌ H+ [cytosol] + Glutamyl-Glutamate [cytosol]
   Genes: SLC15A1 or SLC15A2

925. Transport of GluIleLys, Extracellular
   H+ [extracellular] + Glutamyl-Isoleucyl-Lysine [extracellular] ⇌ H+ [cytosol] + Glutamyl-Isoleucyl-Lysine [cytosol]
   Genes: SLC15A1 or SLC15A2

926. Transport of GluLeu, Extracellular
   H+ [extracellular] + Glutamyl-Leucine [extracellular] ⇌ H+ [cytosol] + Glutamyl-Leucine [cytosol]
   Genes: SLC15A1 or SLC15A2

927. Transport of GluMet, Extracellular
   H+ [extracellular] + Glutamyl-Methionine [extracellular] ⇌ H+ [cytosol] + Glutamyl-Methionine [cytosol]
   Genes: SLC15A1 or SLC15A2

928. Transport of GluMetHis, Extracellular
   H+ [extracellular] + Glutamyl-Methioninyl-Histidine [extracellular] ⇌ H+ [cytosol] + Glutamyl-Methioninyl-Histidine [cytosol]
   Genes: SLC15A1 or SLC15A2

929. Transport of GluThr, Extracellular
   H+ [extracellular] + Glutamyl-Threonine [extracellular] ⇌ H+ [cytosol] + Glutamyl-Threonine [cytosol]
   Genes: SLC15A1 or SLC15A2

930. Transport of GluThrLys, Extracellular
   H+ [extracellular] + Glutamyl-Threonyl-Lysine [extracellular] ⇌ H+ [cytosol] + Glutamyl-Threonyl-Lysine [cytosol]
   Genes: SLC15A1 or SLC15A2

931. Transport of GluTrpAla, Extracellular
   H+ [extracellular] + Glutamyl-Tryptophanyl-Alanine [extracellular] ⇌ H+ [cytosol] + Glutamyl-Tryptophanyl-Alanine [cytosol]
   Genes: SLC15A1 or SLC15A2

932. Transport of GlyHisAsn, Extracellular
   H+ [extracellular] + Glycyl-Histidyl-Asparagine [extracellular] ⇌ H+ [cytosol] + Glycyl-Histidyl-Asparagine [cytosol]
   Genes: SLC15A1 or SLC15A2

933. Transport of GlyHisLys, Extracellular
   H+ [extracellular] + Glycyl-Histidyl-Lysine [extracellular] ⇌ H+ [cytosol] + Glycyl-Histidyl-Lysine [cytosol]
   Genes: SLC15A1 or SLC15A2

934. Transport of GlyLysCys, Extracellular
   H+ [extracellular] + Glycyl-Lysyl-Cysteine [extracellular] ⇌ H+ [cytosol] + Glycyl-Lysyl-Cysteine [cytosol]
   Genes: SLC15A1 or SLC15A2

935. Transport of GlyLysPhe, Extracellular
   H+ [extracellular] + Glycyl-Lysyl-Phenylalanine [extracellular] ⇌ H+ [cytosol] + Glycyl-Lysyl-Phenylalanine [cytosol]
   Genes: SLC15A1 or SLC15A2

936. Transport of GlyTyrLys, Extracellular
   H+ [extracellular] + Glycyl-Tyrosyl-Lysine [extracellular] ⇌ H+ [cytosol] + Glycyl-Tyrosyl-Lysine [cytosol]
   Genes: SLC15A1 or SLC15A2

937. Transport of GlyValHis, Extracellular
   H+ [extracellular] + Glycyl-Valyl-Histidine [extracellular] ⇌ H+ [cytosol] + Glycyl-Valyl-Histidine [cytosol]
   Genes: SLC15A1 or SLC15A2

938. Transport of HisArgCys, Extracellular
   H+ [extracellular] + Histidyl-Arginyl-Cysteine [extracellular] ⇌ H+ [cytosol] + Histidyl-Arginyl-Cysteine [cytosol]
   Genes: SLC15A1 or SLC15A2

939. Transport of HisArgSer, Extracellular
   H+ [extracellular] + Histidyl-Arginyl-Serine [extracellular] ⇌ H+ [cytosol] + Histidyl-Arginyl-Serine [cytosol]
   Genes: SLC15A1 or SLC15A2

940. Transport of HisAsp, Extracellular
   H+ [extracellular] + Histidyl-Aspartate [extracellular] ⇌ H+ [cytosol] + Histidyl-Aspartate [cytosol]
   Genes: SLC15A1 or SLC15A2

941. Transport of HisCysCys, Extracellular
   H+ [extracellular] + Histidyl-Cystyl-Cysteine [extracellular] ⇌ H+ [cytosol] + Histidyl-Cystyl-Cysteine [cytosol]
   Genes: SLC15A1 or SLC15A2

942. Transport of HisGlnAla, Extracellular
   H+ [extracellular] + Histidyl-Glutaminyl-Alanine [extracellular] ⇌ H+ [cytosol] + Histidyl-Glutaminyl-Alanine [cytosol]
   Genes: SLC15A1 or SLC15A2

943. Transport of HisGlu, Extracellular
   H+ [extracellular] + Histidyl-Glutamate [extracellular] ⇌ H+ [cytosol] + Histidyl-Glutamate [cytosol]
   Genes: SLC15A1 or SLC15A2

944. Transport of HisGluGln, Extracellular
   H+ [extracellular] + Histidyl-Glutamyl-Glutamine [extracellular] ⇌ H+ [cytosol] + Histidyl-Glutamyl-Glutamine [cytosol]
   Genes: SLC15A1 or SLC15A2

945. Transport of HisGlyLys, Extracellular
   H+ [extracellular] + Histidyl-Lysyl-Lysine [extracellular] ⇌ H+ [cytosol] + Histidyl-Lysyl-Lysine [cytosol]
   Genes: SLC15A1 or SLC15A2

946. Transport of HisHisLys, Extracellular
   H+ [extracellular] + Histidyl-Histidyl-Lysine [extracellular] ⇌ H+ [cytosol] + Histidyl-Histidyl-Lysine [cytosol]
   Genes: SLC15A1 or SLC15A2

947. Transport of HisLysAla, Extracellular
   H+ [extracellular] + Histidyl-Lysyl-Alanine [extracellular] ⇌ H+ [cytosol] + Histidyl-Lysyl-Alanine [cytosol]
   Genes: SLC15A1 or SLC15A2

948. Transport of HisLysGlu, Extracellular
   H+ [extracellular] + Histidyl-Lysyl-Glutamate [extracellular] ⇌ H+ [cytosol] + Histidyl-Lysyl-Glutamate [cytosol]
   Genes: SLC15A1 or SLC15A2

949. Transport of HisLysIle, Extracellular
   H+ [extracellular] + Histidyl-Lysyl-Isoleucine [extracellular] ⇌ H+ [cytosol] + Histidyl-Lysyl-Isoleucine [cytosol]
   Genes: SLC15A1 or SLC15A2

950. Transport of HisLysThr, Extracellular
   H+ [extracellular] + Histidyl-Lysyl-Threonine [extracellular] ⇌ H+ [cytosol] + Histidyl-Lysyl-Threonine [cytosol]
   Genes: SLC15A1 or SLC15A2